bg11-EX_photon_e:127.48-EX_fe2_e:6.61eminus05-EX_fe3_e:6.02eminus05-deletion_IsiA_24h_30Context_Model (extrevaro/e-merlin): Transport
Organism: an organism or community that the file does not name
6 reactions and 27 genes.
The model file names no subsystems; reactions are grouped by the subsystem or pathway that their identifiers have in BiGG, VMH, KEGG or MetaCyc, so a group may be only a fragment of its pathway.

reaction | equation | compartment | EC | gene rule | PMID
NH4tpp_1: Ammonia ireversible transport (periplasm) | H+ [periplasm] + Ammonium [periplasm] -> H+ [cytosol] + Ammonium [cytosol] | several | - | SGL_RS03810 or SGL_RS15695 or SGL_RS16895 | -
PHOtex: Photon transport ext | Light [extracellular space] <-> Light [periplasm] | several | - | - | -
PHOtpp: Photon transport pp | Light [periplasm] <-> Light [cytosol] | several | - | - | -
NDH1_3u: Active co2 transporter facilitator (tilacoide) | H2O [cytosol] + 3 H+ [cytosol] + NADPH [cytosol] + Plastoquinone [thylakoid lumen] + CO2 [periplasm] -> NADP+ [cytosol] + 3 H+ [thylakoid lumen] + Bicarbonate [cytosol] + Plastoquinol [thylakoid lumen] | several | - | SGL_RS02610 and SGL_RS06280 and SGL_RS06285 and SGL_RS06290 and SGL_RS06295 and SGL_RS08920 and SGL_RS09745 and SGL_RS09755 and SGL_RS09760 and SGL_RS09990 and SGL_RS10725 and SGL_RS10730 and SGL_RS10735 and SGL_RS11490 and SGL_RS15190 and SGL_RS16595 and SGL_RS16985 and SGL_RS16990 and SGL_RS16995 and SGL_RS17000 | -
GLCGLYCabcpp_syn: Glucosylglycerol ABC transporter (periplasm) | H2O [cytosol] + ATP C10H12N5O13P3 [cytosol] + 2-(beta-D-Glucosyl)-sn-glycerol [periplasm] -> ADP C10H12N5O10P2 [cytosol] + H+ [cytosol] + Phosphate [cytosol] + 2-(beta-D-Glucosyl)-sn-glycerol [cytosol] | several | - | SGL_RS16640 and SGL_RS16645 and SGL_RS16650 and SGL_RS17635 | -
SUCRabcpp_syn: Sucrose ABC transporter (periplasm) | H2O [cytosol] + ATP C10H12N5O13P3 [cytosol] + Sucrose C12H22O11 [periplasm] -> ADP C10H12N5O10P2 [cytosol] + H+ [cytosol] + Phosphate [cytosol] + Sucrose C12H22O11 [cytosol] | several | - | SGL_RS16640 and SGL_RS16645 and SGL_RS16650 and SGL_RS17635 | -

Genes: SGL_RS03810, SGL_RS15695, SGL_RS16895, SGL_RS02610, SGL_RS06280, SGL_RS06285, SGL_RS06290, SGL_RS06295, SGL_RS08920, SGL_RS09745, SGL_RS09755, SGL_RS09760, SGL_RS09990, SGL_RS10725, SGL_RS10730, SGL_RS10735, SGL_RS11490, SGL_RS15190, SGL_RS16595, SGL_RS16985, SGL_RS16990, SGL_RS16995, SGL_RS17000, SGL_RS16640, SGL_RS16645, SGL_RS16650, SGL_RS17635